tRNA charging in an organism or community that the file does not name
Subsystem of 1_BLASTP (AuReMe/MeneVal), a genome-scale metabolic model of an organism or community that the file does not name. It holds 20 reactions and 24 genes.
The model file names no subsystems; reactions are grouped by the subsystem or pathway that their identifiers have in BiGG, VMH, KEGG or MetaCyc, so a group may be only a fragment of its pathway.

- ATP + a tRNAAla + L-alanine -> diphosphate + an L-alanyl-[tRNAAla] + AMP in the cytosol. ALANINE--TRNA-LIGASE-RXN, encoded by predicted_UTI89_C3058_vs_AE014075.1;predicted_SF2720_vs_AE014075.1;predicted_EcHS_A2833_vs_AE014075.1;predicted_ECIAI1_2788_vs_AE014075.1;predicted_LF82_0058_vs_AE014075.1;predicted_EC042_2890_vs_AE014075.1.
- a tRNAArg + L-arginine + ATP -> an L-arginyl-[tRNAArg] + diphosphate + AMP in the cytosol. Arginyl-tRNA synthetase, encoded by c2291.
- tRNAAsn + ATP + L-asparagine -> diphosphate + an L-asparaginyl-[tRNAAsn] + AMP in the cytosol. Asparaginyl-tRNA synthetase, encoded by c1072.
- ATP + tRNAasp + L-aspartate -> diphosphate + an L-aspartyl-[tRNAasp] + AMP in the cytosol. Aspartyl-tRNA synthetase, encoded by c2280.
- a tRNACys + ATP + L-cysteine -> diphosphate + an L-cysteinyl-[tRNACys] + AMP in the cytosol. Cysteinyl-tRNA synthetase, encoded by c0642.
- a tRNAGln + ATP + L-glutamine -> diphosphate + an L-glutaminyl-[tRNAGln] + AMP in the cytosol. Glutaminyl-tRNA synthetase, encoded by c0766.
- glycine + a tRNAGly + ATP -> a glycyl-[tRNAGly] + diphosphate + AMP in the cytosol. Glycyl-tRNA synthetase, encoded by (c4378) or (c4379).
- ATP + a tRNAHis + L-histidine -> an L-histidyl-[tRNAHis] + diphosphate + AMP in the cytosol. Histidyl-tRNA synthetase, encoded by c3036.
- a tRNAIle + L-isoleucine + ATP -> diphosphate + an L-isoleucyl-[tRNAIle] + AMP in the cytosol. Isoleucyl-tRNA synthetase, encoded by (c0226) or (c0030).
- a tRNALeu + ATP + L-leucine -> diphosphate + an L-leucyl-[tRNALeu] + AMP in the cytosol. Leucyl-tRNA synthetase, encoded by c0733.
- L-lysine + ATP + a tRNALys -> diphosphate + an L-lysyl-[tRNALys] + AMP in the cytosol. Lysyl-tRNA synthetase, encoded by (c5243) or (c5138) or (c3469).
- elongator tRNAMet + ATP + L-methionine -> diphosphate + an L-methionyl-[elongator tRNAMet] + AMP in the cytosol. Methionyl-tRNA synthetase, encoded by (c2642) or (c3830).
- a tRNAPhe + L-phenylalanine + ATP -> an L-phenylalanyl-[tRNAPhe] + AMP + diphosphate in the cytosol. Phenylalanyl-tRNA synthetase alpha chain, encoded by c2112.
- a tRNAPro + L-proline + ATP -> diphosphate + an L-prolyl-[tRNAPro] + AMP in the cytosol. Prolyl-tRNA synthetase, encoded by c0235.
- ATP + L-methionine + initiator tRNAMet -> AMP + diphosphate + an L-methionyl-[initiator tRNAMet] in the cytosol. Methionyl-tRNA synthetase, encoded by (c2642) or (c3830).
- L-serine + ATP + a tRNAser -> diphosphate + an L-seryl-[tRNAser] + AMP in the cytosol. Seryl-tRNA synthetase, encoded by c1030.
- ATP + a tRNAThr + L-threonine -> AMP + diphosphate + an L-threonyl-[tRNAThr] in the cytosol. Threonyl-tRNA synthetase, encoded by c2116.
- a tRNATrp + ATP + L-tryptophan -> diphosphate + AMP + an L-tryptophanyl-[tRNATrp] in the cytosol. Tryptophanyl-tRNA synthetase, encoded by c4154.
- ATP + a tRNATyr + L-tyrosine -> an L-tyrosyl-[tRNATyr] + diphosphate + AMP in the cytosol. Tyrosyl-tRNA synthetase, encoded by (c2029) or (c3830).
- ATP + L-valine + a tRNAVal -> AMP + diphosphate + an L-valyl-[tRNAVal] in the cytosol. Valyl-tRNA synthetase, encoded by c5358.